AGORA2 Pseudomonas putida B001: Butanoate metabolism
Organism: Pseudomonas putida B001
15 reactions and 21 genes.
Reactions are grouped by the subsystem they have in other AGORA2 strains.

reaction | equation | compartment | EC | gene rule | PMID
ACOAD2: acyl-CoA dehydrogenase (hexanoyl-CoA) | H+ + trans-Hex-2-enoyl-CoA + NADH ⇌ Hexanoyl-CoA (n-C6:0CoA) + NAD+ | cytoplasm | 1.3.8.1 | PPB1_RS01605 | -
BDH: (R)-3-Hydroxybutanoate:NAD+ oxidoreductase | (R)-3-hydroxybutyrate + NAD+ ⇌ Acetoacetate + H+ + NADH | cytoplasm | 1.1.1.30 | PPB1_RS18880 | -
BTDD_RR: R R butanediol dehydrogenase | R R 2 3 Butanediol + NAD+ ⇌ (R)-Acetoin + H+ + NADH | cytoplasm | 1.1.1.4 | PPB1_RS12765 | -
ACTNDH: acetoin dehydrogenase complex | (R)-Acetoin + CoA + NAD+ ⇌ Acetaldehyde + Acetyl-CoA + H+ + NADH | cytoplasm | 2.3.1.190 | PPB1_RS12770 and unknown gene and PPB1_RS12780 and PPB1_RS12775 | -
BUTCT: Acetyl-CoA:butyrate-CoA transferase | Acetyl-CoA + Butyrate → Acetate + Butanoyl-CoA | cytoplasm | 2.8.3.8 | - | -
ACOAD1: acyl-CoA dehydrogenase (butanoyl-CoA) | crotonoyl-CoA(4-) + H+ + NADH ⇌ Butanoyl-CoA + NAD+ | cytoplasm | 1.3.8.1 | PPB1_RS01605 or PPB1_RS17805 or PPB1_RS19450 or PPB1_RS06725 or PPB1_RS12280 or PPB1_RS17495 | -
ACOAD1fi: acyl-CoA dehydrogenase (butanoyl-CoA) | Butanoyl-CoA + FAD → crotonoyl-CoA(4-) + FADH2 | cytoplasm | - | - | -
GLUTCOADH2: glutaryl-CoA dehydrogenase | FAD + glutaryl-CoA(5-) + H+ → crotonoyl-CoA(4-) + CO2 + FADH2 | cytoplasm | 1.3.8.6 | - | -
HMGL: Hydroxymethylglutaryl-CoA lyase | Hydroxymethylglutaryl-CoA → Acetoacetate + Acetyl-CoA | cytoplasm | 4.1.3.4 | PPB1_RS26550 | -
MALDDH: malate decarboxylating oxidoreductase (decarboxylating) | D-Malate + NAD+ → CO2 + NADH + Pyruvate | cytoplasm | 1.1.1.83 | PPB1_RS12530 and PPB1_RS12530 | -
PHPB2i: acetoacetyl-CoA reductase reversible | Acetoacetyl-CoA + H+ + NADPH → (S)-3-hydroxybutanoyl-CoA(4-) + NADP+ | cytoplasm | - | PPB1_RS27220 or PPB1_RS05130 or PPB1_RS24590 | -
3HBCOAE: (S)-3-Hydroxybutanoyl-coa[c] 3-epimerase | (S)-3-hydroxybutanoyl-CoA(4-) ⇌ (R)-3-hydroxybutanoyl-CoA(4-) | cytoplasm | 5.1.2.3 | PPB1_RS17830 or PPB1_RS00360 or PPB1_RS27215 | -
SBTDOX: (S,S)-Butane-2,3-diol:NAD+ oxidoreductase | (S,S)-2,3-Butanediol + NAD+ ⇌ (S)-Acetoin + H+ + NADH | cytoplasm | 1.1.1.76 | PPB1_RS12765 | -
SSALxr: succinate-semialdehyde dehydrogenase (NAD), reversible | H2O + NAD+ + Succinic semialdehyde ⇌ 2 H+ + NADH + Succinate | cytoplasm | 1.2.1.16, 1.2.1.24 | PPB1_RS00750 | -
SSALyr: succinate-semialdehyde dehydrogenase (NADP), reversible | H2O + NADP+ + Succinic semialdehyde ⇌ 2 H+ + NADPH + Succinate | cytoplasm | 1.2.1.16 | PPB1_RS13220 | -

Genes: PPB1_RS17830, PPB1_RS00360, PPB1_RS27215, PPB1_RS01605, PPB1_RS17805, PPB1_RS19450, PPB1_RS06725, PPB1_RS12280, PPB1_RS17495, PPB1_RS12770, PPB1_RS12780, PPB1_RS12775, PPB1_RS18880, PPB1_RS12765, PPB1_RS26550, PPB1_RS12530, PPB1_RS27220, PPB1_RS05130, PPB1_RS24590, PPB1_RS00750, PPB1_RS13220